CoA synthesis in Helicobacter pylori Hp H 18
Subsystem of AGORA2 Helicobacter pylori Hp H 18, a genome-scale metabolic model of Helicobacter pylori Hp H 18, version 2.01. It holds 11 reactions and 14 genes.
Reactions are grouped by the subsystem they have in other AGORA2 strains.

reaction | equation | compartment | EC | gene rule | PMID
ACPS1: acyl-carrier protein synthase | apoprotein + Coenzyme A → acyl carrier protein + proton + adenosine 3,5-bismonophosphate(4-) | cytoplasm | 2.7.8.7 | AYS30_RS04970 | -
MOHMT: 3-methyl-2-oxobutanoate hydroxymethyltransferase | 3-methyl-2-oxobutanoate + Water + 5,10-Methylenetetrahydrofolate → 2-Dehydropantoate + 5,6,7,8-Tetrahydrofolate | cytoplasm | 2.1.2.11 | WP_000062693.1 or AYS30_RS02450 | -
DPRr: 2 dehydropantoate 2 reductase | 2-Dehydropantoate + proton + Nicotinamide adenine dinucleotide phosphate - reduced ⇌ Nicotinamide adenine dinucleotide phosphate + (R)-Pantoate | cytoplasm | 1.1.1.169 | AYS30_RS02180 or WP_001207800.1 | -
PANTS: pantothenate synthase | beta-alanine + ATP + (R)-Pantoate → AMP + proton + (R)-Pantothenate + Diphosphate | cytoplasm | 6.3.2.1 | WP_001201955.1 or AYS30_RS00560 | -
PNTK: Pantothenate Kinase | ATP + (R)-Pantothenate → D-4-Phosphopantothenate + ADP + proton | cytoplasm | 2.7.1.33 | AYS30_RS05230 or WP_025445710.1 or WP_025445724.1 or WP_025445724.1 or WP_025445710.1 | -
PPNCL3: Phosphopantothenate-Cysteine Ligase | D-4-Phosphopantothenate + ATP + L-cysteine → N-((R)-4-Phosphopantothenoyl)-L-cysteine + AMP + proton + Diphosphate | cytoplasm | 6.3.2.-, 6.3.2.5 | AYS30_RS05140 | -
PPCDC: Phosphopantothenoylcysteine Decarboxylase | N-((R)-4-Phosphopantothenoyl)-L-cysteine + proton → Carbon dioxide + Pantetheine 4-phosphate | cytoplasm | 4.1.1.36 | AYS30_RS05140 and AYS30_RS05140 | -
PTPAT: Phosphopantetheine Adenylyltransferase (Ec 2.7.7.3) | ATP + proton + Pantetheine 4-phosphate → Dephospho-CoA + Diphosphate | cytoplasm | - | AYS30_RS07985 | -
DPCOAK: Dephospho Coenzyme A Kinase | ATP + Dephospho-CoA → ADP + Coenzyme A + proton | cytoplasm | 2.7.1.24 | WP_000601285.1 or AYS30_RS05090 | -
r0578: ATP:Pantothenate 4-Phosphotransferase | ATP + pantetheine ⇌ ADP + proton + Pantetheine 4-phosphate | cytoplasm | 2.7.1.33 | WP_025445710.1 or WP_025445724.1 | -
r0671: (R)-4-Phosphopantothenate:L-Cysteine Ligase Ec:6.3.2.5 | D-4-Phosphopantothenate + CTP + L-cysteine → N-((R)-4-Phosphopantothenoyl)-L-cysteine + CMP + proton + Diphosphate | cytoplasm | 6.3.2.5 | AYS30_RS05140 | -

Genes: AYS30_RS04970, WP_000601285.1, AYS30_RS05090, AYS30_RS02180, WP_001207800.1, WP_000062693.1, AYS30_RS02450, WP_001201955.1, AYS30_RS00560, AYS30_RS05230, WP_025445710.1, WP_025445724.1, AYS30_RS05140, AYS30_RS07985